One subsystem of Gut microbiome atlas model msp_0132, a genome-scale metabolic model of Coprobacillus cateniformis (metagenomic species pangenome msp_0132): 23 reactions.
The model file names no subsystems; reactions are grouped by the subsystem or pathway that their identifiers have in BiGG, VMH, KEGG or MetaCyc, so a group may be only a fragment of its pathway.

1. serine O-acetyltransferase, EC 2.3.1.30
   Acetyl-CoA + L-Serine => CoA + O-Acetyl-L-serine  (cytosol)

2. O3-Acetyl-L-serine acetate-lyase (adding hydrogen sulfide), EC 2.5.1.47, 2.5.1.65, 4.2.99.8
   H2S + O-Acetyl-L-serine => Acetate + H+ + L-Cysteine  (cytosol)

3. L-Cysteine L-homocysteine-lyase (deaminating), EC 4.1.99.1, 4.4.1.1, 4.4.1.8
   H2O + L-Cysteine => NH3 + Pyruvate + H2S  (cytosol)

4. L-Cystine Lysteine-lyase (deaminating), EC 4.4.1.1, 4.4.1.8
   H2O + L-Cystine <=> NH3 + Pyruvate + Thiocysteine  (cytosol)

5. O-Acetyl-L-homoserine acetate-lyase (adding methanethiol), EC 2.5.1.49, 4.2.99.8, 4.2.99.10
   H2S + O-Acetyl-L-homoserine => Acetate + H+ + Homocysteine  (cytosol)

6. S-Adenosyl-L-methionine:L-homocysteine S-methyltransferase, EC 2.1.1.10
   S-Adenosyl-L-methionine + Homocysteine => S-Adenosyl-homocysteine + L-Methionine + H+  (cytosol)

7. S-Adenosyl-L-homocysteine homocysteinylribohydrolase, EC 3.2.2.9
   H2O + S-Adenosyl-homocysteine <=> Adenine + S-Ribosylhomocysteine  (cytosol)

8. Methylthioadenosine methylthioribohydrolase, EC 3.2.2.16, 3.2.2.9
   H2O + 5-Methylthioadenosine <=> Adenine + 5-Methylthio-D-ribose  (cytosol)

9. ATP:L-methione S-adenosyltransferase, EC 2.5.1.6
   H2O + ATP + L-Methionine <=> Phosphate + PPi + S-Adenosyl-L-methionine  (cytosol)

10. S-Adenosyl-L-methionine carboxy-lyase, EC 4.1.1.50
   S-Adenosyl-L-methionine + H+ => CO2 + S-Adenosylmethioninamine  (cytosol)

11. S-Adenosyl-L-methionine:DNA (cytosine-5-)-methyltransferase, EC 2.1.1.37
   S-Adenosyl-L-methionine + DNA cytosine => S-Adenosyl-homocysteine + H+ + DNA 5-methylcytosine  (cytosol)

12. L-Methionine methanethiol-lyase (deaminating), EC 4.4.1.11
   H2O + L-Methionine <=> NH3 + 2-Oxobutyrate + MTTL  (cytosol)

13. 5-Methyltetrahydrofolate:L-homocysteine S-methyltransferase, EC 2.1.1.13, 2.1.1.14
   5-Methyltetrahydrofolate + Homocysteine => L-Methionine + Tetrahydrofolate  (cytosol)

14. 5-Methyltetrahydropteroyltri-L-glutamate:L-homocysteine, EC 2.1.1.14
   5-Methyltetrahydropteroyltri-L-glutamate + Homocysteine => L-Methionine + Tetrahydropteroyltri-L-glutamate  (cytosol)

15. L-Cysteine:2-oxoglutarate aminotransferase, EC 2.6.1.3, 2.6.1.1
   2-Oxoglutarate + L-Cysteine <=> L-Glutamate + Mercaptopyruvate  (cytosol)

16. L-Cysteate:2-oxoglutarate aminotransferase, EC 2.6.1.1
   2-Oxoglutarate + L-Cysteate <=> L-Glutamate + 3-Sulfopyruvate  (cytosol)

17. 3-Sulfino-L-alanine:2-oxoglutarate aminotransferase, EC 2.6.1.1
   L-Glutamate + 3-Sulfinopyruvate => 2-Oxoglutarate + 3-Sulfinoalanine  (cytosol)

18. 3-Mercaptolactate:NAD+ oxidoreductase, EC 1.1.1.27
   NADH + H+ + Mercaptopyruvate => NAD + 3-Mercaptolactate  (cytosol)

19. L-Serine hydro-lyase (deaminating), EC 4.3.1.17
   L-Serine <=> H2O + Dehydroalanine  (cytosol)

20. Acetyl-CoA:L-homoserine O-acetyltransferase, EC 2.3.1.31
   Acetyl-CoA + L-Homoserine => CoA + O-Acetyl-L-homoserine  (cytosol)

21. O-Acetyl-L-homoserine acetate-lyase (adding methanethiol), EC 2.5.1.49
   H2S2O3 + O-Acetyl-L-homoserine + trdrd => Acetate + Sulfite + Homocysteine + trdox  (cytosol)

22. Succinyl-CoA:L-homoserine O-succinyltransferase, EC 2.3.1.46
   Succinyl-CoA + L-Homoserine => CoA + O-Succinyl-L-homoserine  (cytosol)

23. L-methionine:oxidized-thioredoxin S-oxidoreductase, EC 1.8.4.13, 1.8.4.14
   L-Methionine S-oxide + trdrd => H2O + L-Methionine + trdox  (cytosol)

Subsystem: Cysteine and methionine metabolism